One subsystem of AAA028P02 (celawson87/reverseEcology), a genome-scale metabolic model of an organism or community that the file does not name: 5 reactions and 7 genes.
The model file names no subsystems; reactions are grouped by the subsystem or pathway that their identifiers have in BiGG, VMH, KEGG or MetaCyc, so a group may be only a fragment of its pathway.

1. dTTP:alpha-D-glucose-1-phosphate thymidylyltransferase, EC 2.7.7.24
   Glucose-1-phosphate + TTP <-> PPi + dTDPglucose  (cytosol)
   Genes: AAA028P02_CDS_1521

2. dTDPglucose 4,6-hydro-lyase, EC 4.2.1.46
   dTDPglucose -> H2O + dTDP-4-oxo-6-deoxy-D-glucose  (cytosol)
   Genes: AAA028P02_CDS_1524

3. dTDP-4-dehydro-6-deoxy-D-glucose 3,5-epimerase, EC 5.1.3.13
   dTDP-4-oxo-6-deoxy-D-glucose <-> dTDP-4-oxo-L-rhamnose  (cytosol)
   Genes: AAA028P02_CDS_1519

4. dTDP-6-deoxy-L-mannose:NADP+ 4-oxidoreductase, EC 1.1.1.133
   NADP + dTDP-rhamnose <-> NADPH + H+ + dTDP-4-oxo-L-rhamnose  (cytosol)
   Genes: AAA028P02_CDS_1078 or AAA028P02_CDS_1520 or AAA028P02_CDS_1713

5. myo-Inositol:NAD+ 2-oxidoreductase, EC 1.1.1.18
   NAD + L-Inositol <-> NADH + H+ + 2-Inosose  (cytosol)
   Genes: AAA028P02_CDS_1709

Subsystem: Streptomycin biosynthesis